# Biosynthesis of secondary metabolites - Mycobacterium pseudoshottsii (part 2 of 3)
KEGG pathway mpse01110
Organism: Mycobacterium pseudoshottsii (Prokaryotes > Bacteria > Actinomycetota > Mycobacterium)
Projected from a reference pathway through KEGG orthologs, so not all of it need apply to this organism.

C5 isoprenoid biosynthesis, mevalonate pathway (module M00095, partly present):
4) (R)-Mevalonate <=> (R)-5-Phosphomevalonate. ATP + (R)-Mevalonate <=> ADP + (R)-5-Phosphomevalonate (R02245, EC 2.7.1.36). Catalysed by mevalonate kinase: mvaK1 (MPSD_32960).
5) (R)-5-Phosphomevalonate <=> (R)-5-Diphosphomevalonate. ATP + (R)-5-Phosphomevalonate <=> ADP + (R)-5-Diphosphomevalonate (R03245, EC 2.7.4.2). Catalysed by phosphomevalonate kinase: MPSD_32940.
6) (R)-5-Diphosphomevalonate <=> Isopentenyl diphosphate. ATP + (R)-5-Diphosphomevalonate <=> ADP + Orthophosphate + Isopentenyl diphosphate + CO2 (R01121, EC 4.1.1.33). Catalysed by diphosphomevalonate decarboxylase: mvaD (MPSD_32950).
7) Isopentenyl diphosphate <=> Dimethylallyl diphosphate. Reaction R01123 (idi, fni), as in step 8 of module M00096.

Tryptophan biosynthesis, chorismate => tryptophan (module M00023, partly present):
1) Chorismate <=> Anthranilate. Chorismate + Ammonia <=> Anthranilate + Pyruvate + H2O (R00985, EC 4.1.3.27). Catalysed by anthranilate synthase component I: trpE (MPSD_24490). Alternatively: Chorismate + L-Glutamine <=> Anthranilate + Pyruvate + L-Glutamate (R00986, EC 4.1.3.27). Catalysed by anthranilate synthase component I: trpE.
2) Anthranilate <=> N-(5-Phospho-D-ribosyl)anthranilate. Reaction R01073. No gene is listed for this step.
3) N-(5-Phospho-D-ribosyl)anthranilate <=> 1-(2-Carboxyphenylamino)-1-deoxy-D-ribulose 5-phosphate (R03509, EC 5.3.1.24). Catalysed by phosphoribosyl isomerase A: priA_2.
4) 1-(2-Carboxyphenylamino)-1-deoxy-D-ribulose 5-phosphate <=> Indoleglycerol phosphate. 1-(2-Carboxyphenylamino)-1-deoxy-D-ribulose 5-phosphate <=> Indoleglycerol phosphate + CO2 + H2O (R03508, EC 4.1.1.48). Catalysed by indole-3-glycerol phosphate synthase: trpC (MPSD_24510).
5) Indoleglycerol phosphate <=> L-Tryptophan. L-Serine + Indoleglycerol phosphate <=> L-Tryptophan + D-Glyceraldehyde 3-phosphate + H2O (R02722, EC 4.2.1.20). Catalysed by tryptophan synthase alpha chain: trpA (MPSD_24530); tryptophan synthase beta chain: trpB (MPSD_24520).

Trehalose biosynthesis, D-glucose-1P => trehalose (module M00565, partly present):
1) D-Glucose 1-phosphate <=> ADP-glucose. ATP + D-Glucose 1-phosphate <=> Diphosphate + ADP-glucose (R00948, EC 2.7.7.27). Catalysed by glucose-1-phosphate adenylyltransferase: glgC (MPSD_16330).
2) ADP-glucose <=> Amylose. Reaction R02421. No gene is listed for this step.
3) Amylose <=> Starch (R02110, EC 2.4.1.18). Catalysed by 1,4-alpha-glucan branching enzyme: glgB (MPSD_18040); 1,4-alpha-glucan branching enzyme: MPSD_41590.
4) Starch <=> Maltodextrin. Starch + n H2O <=> (n+1) Maltodextrin (R11261, EC 3.2.1.68). Catalysed by isoamylase: glgX_1 (MPSD_24150).
5) Maltodextrin <=> 1-alpha-D-[(1->4)-alpha-D-Glucosyl](n-1)-alpha-D-glucopyranoside (R01824, EC 5.4.99.15). Catalysed by (1->4)-alpha-D-glucan 1-alpha-D-glucosylmutase: treY (MPSD_24140).
6) 1-alpha-D-[(1->4)-alpha-D-Glucosyl](n-1)-alpha-D-glucopyranoside <=> alpha,alpha-Trehalose. Reaction R11256. No gene is listed for this step.

Phenylalanine biosynthesis, chorismate => phenylpyruvate => phenylalanine (module M00024, partly present):
1) Chorismate <=> Prephenate (R01715, EC 5.4.99.5). Catalysed by chorismate mutase: MPSD_28550, MPSD_47090.
2) Prephenate <=> Phenylpyruvate. Prephenate <=> Phenylpyruvate + H2O + CO2 (R01373, EC 4.2.1.51). Catalysed by prephenate dehydratase: pheA (MPSD_55170).
3) Phenylpyruvate <=> L-Phenylalanine. L-Phenylalanine + 2-Oxoglutarate <=> Phenylpyruvate + L-Glutamate (R00694, EC 2.6.1.9). Catalysed by histidinol-phosphate aminotransferase: hisC, MPSD_33860, pat.

Further reactions:
* OPC8-CoA <=> trans-2-Enoyl-OPC8-CoA. OPC8-CoA + FAD <=> trans-2-Enoyl-OPC8-CoA + FADH2 (R07888, EC 1.3.3.6). Catalysed by acyl-CoA oxidase: MPSD_36950.
* 3-Oxo-OPC8-CoA <=> OPC6-CoA. OPC6-CoA + Acetyl-CoA <=> CoA + 3-Oxo-OPC8-CoA (R07891, EC 2.3.1.16). Catalysed by acetyl-CoA acyltransferase: MPSD_44550, MPSD_49070.
* OPC6-CoA <=> trans-2-Enoyl-OPC6-CoA. OPC6-CoA + FAD <=> trans-2-Enoyl-OPC6-CoA + FADH2 (R07892, EC 1.3.3.6). Catalysed by acyl-CoA oxidase: MPSD_36950.
* 3-Oxo-OPC6-CoA <=> OPC4-CoA. OPC4-CoA + Acetyl-CoA <=> CoA + 3-Oxo-OPC6-CoA (R07895, EC 2.3.1.16). Catalysed by acetyl-CoA acyltransferase: MPSD_44550, MPSD_49070.
* OPC4-CoA <=> trans-2-Enoyl-OPC4-CoA. OPC4-CoA + FAD <=> trans-2-Enoyl-OPC4-CoA + FADH2 (R07896, EC 1.3.3.6). Catalysed by acyl-CoA oxidase: MPSD_36950.
* 3-Oxo-OPC4-CoA <=> (+)-7-Isojasmonic acid CoA. (+)-7-Isojasmonic acid CoA + Acetyl-CoA <=> CoA + 3-Oxo-OPC4-CoA (R07899, EC 2.3.1.16). Catalysed by acetyl-CoA acyltransferase: MPSD_44550, MPSD_49070.
* 2,3-Dimethyl-5-phytylquinol <=> gamma-Tocopherol (R07502, EC 5.5.1.24). Catalysed by tocopherol cyclase: MPSD_35110.
* 2-Methyl-6-phytylquinol <=> delta-Tocopherol (R07503, EC 5.5.1.24). Catalysed by tocopherol cyclase: MPSD_35110.
* 6-Geranylgeranyl-2,3-dimethylbenzene-1,4-diol <=> gamma-Tocotrienol. gamma-Tocotrienol <=> 6-Geranylgeranyl-2,3-dimethylbenzene-1,4-diol (R10624, EC 5.5.1.24). Catalysed by tocopherol cyclase: MPSD_35110.
* 6-Geranylgeranyl-2-methylbenzene-1,4-diol <=> delta-Tocotrienol. delta-Tocotrienol <=> 6-Geranylgeranyl-2-methylbenzene-1,4-diol (R10623, EC 5.5.1.24). Catalysed by tocopherol cyclase: MPSD_35110.
* Glycolate + Oxygen <=> Glyoxylate + Hydrogen peroxide (R00475, EC 1.1.3.15). Catalysed by glycolate dehydrogenase FAD-linked subunit: MPSD_34890.
* Hydrogen peroxide <=> Oxygen. 2 Hydrogen peroxide <=> Oxygen + 2 H2O (R00009, EC 1.11.1.6). Catalysed by catalase: katA (MPSD_02520), srpA (MPSD_20920).
* Glycine <=> L-Serine. 5,10-Methylenetetrahydrofolate + Glycine + H2O <=> Tetrahydrofolate + L-Serine (R00945, EC 2.1.2.1). Catalysed by glycine hydroxymethyltransferase: glyA1 (MPSD_45170), glyA2 (MPSD_53950).
* Glycine <=> Ammonia. Glycine + Tetrahydrofolate + NAD+ <=> 5,10-Methylenetetrahydrofolate + Ammonia + CO2 + NADH + H+ (R01221, EC 1.4.1.27). Catalysed by glycine cleavage system P protein (glycine dehydrogenase): gcvP_1 (MPSD_27850), gcvP_2 (MPSD_53920); dihydrolipoyl dehydrogenase: lpdC (MPSD_09090); glycine cleavage system T protein (aminomethyltransferase): gcvT_1 (MPSD_33380), gcvT_2 (MPSD_53930); glycine cleavage system H protein: gcvH_1 (MPSD_27800), gcvH_2 (MPSD_53940).
* 2-Methoxy-6-all-trans-polyprenyl-1,4-benzoquinol <=> 5-Methoxy-2-methyl-3-(all-trans-polyprenyl)benzene-1,4-diol. S-Adenosyl-L-methionine + 2-Methoxy-6-all-trans-polyprenyl-1,4-benzoquinol <=> S-Adenosyl-L-homocysteine + 5-Methoxy-2-methyl-3-(all-trans-polyprenyl)benzene-1,4-diol (R09737, EC 2.1.1.201). Catalysed by demethylmenaquinone methyltransferase / 2-methoxy-6-polyprenyl-1,4-benzoquinol methylase: menG.
* D-Fructose 6-phosphate <=> D-Mannose 6-phosphate. D-Mannose 6-phosphate <=> D-Fructose 6-phosphate (R00772, EC 5.3.1.8). Catalysed by mannose-6-phosphate isomerase: manA (MPSD_14650).
* D-Mannose 6-phosphate <=> D-Mannose 1-phosphate (R01818, EC 5.4.2.8). Catalysed by phosphomannomutase: pmmB (MPSD_13920), manB (MPSD_14630).
* D-Mannose 1-phosphate <=> GDP-mannose. GTP + D-Mannose 1-phosphate <=> Diphosphate + GDP-mannose (R00885, EC 2.7.7.13). Catalysed by mannose-1-phosphate guanylyltransferase: rmlA2 (MPSD_14550).
* Indoleglycerol phosphate <=> Indole. Indoleglycerol phosphate <=> Indole + D-Glyceraldehyde 3-phosphate (R02340, EC 4.2.1.20). Catalysed by tryptophan synthase alpha chain: trpA; tryptophan synthase beta chain: trpB.
* L-Methionine <=> S-Adenosyl-L-methionine. Orthophosphate + Diphosphate + S-Adenosyl-L-methionine <=> ATP + L-Methionine + H2O (R00177, EC 2.5.1.6). Catalysed by S-adenosylmethionine synthetase: metK (MPSD_22320).
* L-4-Hydroxyphenylglycine + L-Arginine + L-Serine <=> Nocardicin G. 5 ATP + 3 L-4-Hydroxyphenylglycine + L-Arginine + L-Serine + H2O <=> 5 AMP + 5 Diphosphate + Nocardicin G + L-4-Hydroxyphenylglycyl-L-arginine (R10880). Catalysed by MbtH protein: MPSD_37620.
* Fe-coproporphyrin III <=> Heme. Fe-coproporphyrin III + 2 Hydrogen peroxide <=> Heme + 2 CO2 + 4 H2O (R11522, EC 1.3.98.5). Catalysed by hydrogen peroxide-dependent heme synthase: MPSD_20660.
* L-Arogenate <=> L-Phenylalanine. L-Arogenate <=> L-Phenylalanine + H2O + CO2 (R00691, EC 4.2.1.51). Catalysed by prephenate dehydratase: pheA.
* trans,trans-Farnesyl diphosphate <=> di-trans,poly-cis-Undecaprenyl diphosphate. trans,trans-Farnesyl diphosphate + 8 Isopentenyl diphosphate <=> di-trans,poly-cis-Undecaprenyl diphosphate + 8 Diphosphate (R06447, EC 2.5.1.31). Catalysed by undecaprenyl diphosphate synthase: uppS_1 (MPSD_26460).
* Acyl-carrier protein + Malonyl-CoA <=> Malonyl-[acyl-carrier protein]. Malonyl-CoA + Acyl-carrier protein <=> CoA + Malonyl-[acyl-carrier protein] (R01626, EC 2.3.1.39). Catalysed by [acyl-carrier-protein] S-malonyltransferase: fabD2 (MPSD_11180), fabD (MPSD_34130).
* Links Long-chain acyl-[acyl-carrier protein] + Malonyl-[acyl-carrier protein] and Acyl-carrier protein + Long-chain 3-oxoacyl-[acyl-carrier protein]. Long-chain acyl-[acyl-carrier protein] + Malonyl-[acyl-carrier protein] <=> Long-chain 3-oxoacyl-[acyl-carrier protein] + CO2 + Acyl-carrier protein (R13258, EC 2.3.1.293). Catalysed by meromycolic acid 3-oxoacyl-[acyl-carrier protein] synthase I: kasA (MPSD_34150).
* Links Very-long-chain acyl-[acyl-carrier protein] + Malonyl-[acyl-carrier protein] and Acyl-carrier protein + Very-long-chain 3-oxoacyl-[acyl-carrier protein]. Very-long-chain acyl-[acyl-carrier protein] + Malonyl-[acyl-carrier protein] <=> Very-long-chain 3-oxoacyl-[acyl-carrier protein] + CO2 + Acyl-carrier protein (R13262, EC 2.3.1.293). Catalysed by meromycolic acid 3-oxoacyl-[acyl-carrier protein] synthase I: kasA.
* Ultra-long-chain mono-unsaturated acyl-[acyl-carrier protein] + Malonyl-[acyl-carrier protein] <=> Ultra-long-chain mono-unsaturated 3-oxo-fatty acyl-[acyl-carrier protein]. Ultra-long-chain mono-unsaturated acyl-[acyl-carrier protein] + Malonyl-[acyl-carrier protein] <=> Ultra-long-chain mono-unsaturated 3-oxo-fatty acyl-[acyl-carrier protein] + CO2 + Acyl-carrier protein (R13266, EC 2.3.1.293). Catalysed by meromycolic acid 3-oxoacyl-[acyl-carrier protein] synthase I: kasA.
* Ultra-long-chain mono-unsaturated 3-oxo-fatty acyl-[acyl-carrier protein] <=> Ultra-long-chain mono-unsaturated (3R)-3-hydroxyacyl-[acyl-carrier protein]. Ultra-long-chain mono-unsaturated (3R)-3-hydroxyacyl-[acyl-carrier protein] + NADP+ <=> Ultra-long-chain mono-unsaturated 3-oxo-fatty acyl-[acyl-carrier protein] + NADPH + H+ (R13267, EC 1.1.1.-). Catalysed by meromycolic acid 3-oxoacyl-[acyl-carrier protein] reductase: fabG_1 (MPSD_23200).
* Ultra-long-chain mono-unsaturated (3R)-3-hydroxyacyl-[acyl-carrier protein] <=> Ultra-long-chain mono-unsaturated trans-2-enoyl-[acyl-carrier protein]. Ultra-long-chain mono-unsaturated (3R)-3-hydroxyacyl-[acyl-carrier protein] <=> Ultra-long-chain mono-unsaturated trans-2-enoyl-[acyl-carrier protein] + H2O (R13268, EC 4.2.1.-). Catalysed by meromycolic acid (3R)-3-hydroxyacyl-[acyl-carrier protein] dehydratase HadA: MPSD_11000; meromycolic acid (3R)-3-hydroxyacyl-[acyl-carrier protein] dehydratase HadB: hadB (MPSD_11010); meromycolic acid (3R)-3-hydroxyacyl-[acyl-carrier protein] dehydratase HadAB: MPSD_00990.
* Ultra-long-chain mono-unsaturated trans-2-enoyl-[acyl-carrier protein] <=> Ultra-long-chain mono-unsaturated acyl-[acyl-carrier protein]. Ultra-long-chain mono-unsaturated acyl-[acyl-carrier protein] + NAD+ <=> Ultra-long-chain mono-unsaturated trans-2-enoyl-[acyl-carrier protein] + NADH + H+ (R13269, EC 1.3.1.118). Catalysed by meromycolic acid enoyl-[acyl-carrier protein] reductase: inhA (MPSD_23210).
* Ultra-long-chain di-unsaturated acyl-[acyl-carrier protein] + Malonyl-[acyl-carrier protein] <=> Ultra-long-chain di-unsaturated 3-oxo-fatty acyl-[acyl-carrier protein]. Ultra-long-chain di-unsaturated acyl-[acyl-carrier protein] + Malonyl-[acyl-carrier protein] <=> Ultra-long-chain di-unsaturated 3-oxo-fatty acyl-[acyl-carrier protein] + CO2 + Acyl-carrier protein (R13270, EC 2.3.1.294). Catalysed by meromycolic acid 3-oxoacyl-[acyl-carrier protein] synthase II: kasB (MPSD_34160).
* Ultra-long-chain di-unsaturated 3-oxo-fatty acyl-[acyl-carrier protein] <=> Ultra-long-chain di-unsaturated (3R)-3-hydroxyacyl-[acyl-carrier protein]. Ultra-long-chain di-unsaturated (3R)-3-hydroxyacyl-[acyl-carrier protein] + NADP+ <=> Ultra-long-chain di-unsaturated 3-oxo-fatty acyl-[acyl-carrier protein] + NADPH + H+ (R13271, EC 1.1.1.-). Catalysed by meromycolic acid 3-oxoacyl-[acyl-carrier protein] reductase: fabG_1.
* Ultra-long-chain di-unsaturated (3R)-3-hydroxyacyl-[acyl-carrier protein] <=> Ultra-long-chain di-unsaturated trans-2-enoyl-[acyl-carrier protein]. Ultra-long-chain di-unsaturated (3R)-3-hydroxyacyl-[acyl-carrier protein] <=> Ultra-long-chain di-unsaturated trans-2-enoyl-[acyl-carrier protein] + H2O (R13272, EC 4.2.1.-). Catalysed by meromycolic acid (3R)-3-hydroxyacyl-[acyl-carrier protein] dehydratase HadB: hadB; meromycolic acid (3R)-3-hydroxyacyl-[acyl-carrier protein] dehydratase HadC: MPSD_11020; meromycolic acid (3R)-3-hydroxyacyl-[acyl-carrier protein] dehydratase HadD: MPSD_09570.
* Ultra-long-chain di-unsaturated trans-2-enoyl-[acyl-carrier protein] <=> Ultra-long-chain di-unsaturated acyl-[acyl-carrier protein]. Ultra-long-chain di-unsaturated acyl-[acyl-carrier protein] + NAD+ <=> Ultra-long-chain di-unsaturated trans-2-enoyl-[acyl-carrier protein] + NADH + H+ (R13273, EC 1.3.1.118). Catalysed by meromycolic acid enoyl-[acyl-carrier protein] reductase: inhA.
* Acetyl-CoA <=> Malonyl-CoA. ATP + Acetyl-CoA + HCO3- <=> ADP + Orthophosphate + Malonyl-CoA (R00742, EC 6.4.1.2). Catalysed by acetyl-CoA carboxylase biotin carboxyl carrier protein: MPSD_15200; acetyl-CoA/propionyl-CoA/long-chain acyl-CoA carboxylase, biotin carboxylase, biotin carboxyl carrier protein: accA3 (MPSD_14270); acetyl-CoA/propionyl-CoA carboxylase carboxyl transferase subunit: accD6 (MPSD_34170).
* Acetaldehyde <=> Acetate. Acetaldehyde + NAD+ + H2O <=> Acetate + NADH + H+ (R00710, EC 1.2.1.3). Catalysed by aldehyde dehydrogenase (NAD+): MPSD_29680.
* Acetate <=> Acetyl-CoA. ATP + Acetate + CoA <=> AMP + Diphosphate + Acetyl-CoA (R00235, EC 6.2.1.1). Catalysed by acetyl-CoA synthetase: acsA (MPSD_03170), MPSD_35640.
* Propanoyl-CoA + Acetyl-CoA <=> 2-Methylacetoacetyl-CoA. Propanoyl-CoA + Acetyl-CoA <=> CoA + 2-Methylacetoacetyl-CoA (R00927, EC 2.3.1.16). Catalysed by acetyl-CoA acyltransferase: MPSD_44550, MPSD_49070.
* cis-beta-D-Glucosyl-2-hydroxycinnamate <=> cis-2-Hydroxycinnamate. cis-beta-D-Glucosyl-2-hydroxycinnamate + H2O <=> cis-2-Hydroxycinnamate + D-Glucose (R04998, EC 3.2.1.21). Catalysed by beta-glucosidase: bglS (MPSD_05320).
* Acetaldehyde <=> Acetate. Acetaldehyde + NADP+ + H2O <=> Acetate + NADPH + H+ (R00711, EC 1.2.1.-). Catalysed by aldehyde dehydrogenase: MPSD_09040, MPSD_51010.
* Malonyl-CoA <=> Dodecanoyl-[acyl-carrier protein]. Malonyl-CoA + Acetyl-CoA <=> Dodecanoyl-[acyl-carrier protein] (R11671). Catalysed by [acyl-carrier-protein] S-malonyltransferase: fabD2, fabD.
* Pyruvate <=> Phosphoenolpyruvate. ATP + Pyruvate + H2O <=> AMP + Phosphoenolpyruvate + Orthophosphate (R00199, EC 2.7.9.2). Catalysed by pyruvate, water dikinase: MPSD_34860.
* Pyruvate <=> Phosphoenolpyruvate. ATP + Pyruvate <=> ADP + Phosphoenolpyruvate (R00200, EC 2.7.1.40). Catalysed by pyruvate kinase: pyk (MPSD_24590).
* Pyruvate <=> Acetyl-CoA. Pyruvate + CoA + NAD+ <=> Acetyl-CoA + CO2 + NADH + H+ (R00209, EC 1.2.1.104). Catalysed by pyruvate dehydrogenase E1 component subunit alpha: pdhA (MPSD_35650); pyruvate dehydrogenase E1 component: aceE (MPSD_34110), MPSD_40060; dihydrolipoyl dehydrogenase: lpdC; pyruvate dehydrogenase E2 component (dihydrolipoyllysine-residue acetyltransferase): MPSD_33430, pdhC (MPSD_35670).
* Pyruvate <=> Acetyl-CoA. 2 Reduced ferredoxin + Acetyl-CoA + CO2 + 2 H+ <=> 2 Oxidized ferredoxin + Pyruvate + CoA (R01196, EC 1.2.7.1, 1.2.7.11). Catalysed by 2-oxoglutarate/2-oxoacid ferredoxin oxidoreductase subunit alpha: korA (MPSD_38590); 2-oxoglutarate/2-oxoacid ferredoxin oxidoreductase subunit beta: MPSD_38580; pyruvate-ferredoxin/flavodoxin oxidoreductase: nifJ-1 (MPSD_34840).
* Oxaloacetate <=> Phosphoenolpyruvate. GTP + Oxaloacetate <=> GDP + Phosphoenolpyruvate + CO2 (R00431, EC 4.1.1.32). Catalysed by phosphoenolpyruvate carboxykinase (GTP): pckG (MPSD_05570).
* Oxaloacetate <=> Phosphoenolpyruvate. ITP + Oxaloacetate <=> IDP + Phosphoenolpyruvate + CO2 (R00726, EC 4.1.1.32). Catalysed by phosphoenolpyruvate carboxykinase (GTP): pckG.
* Sinapyl alcohol <=> Syringyl lignin (R03919, EC 1.11.1.21). Catalysed by catalase-peroxidase: katG2 (MPSD_30180).
* Dopamine <=> 3,4-Dihydroxyphenylacetaldehyde. Dopamine + H2O + Oxygen <=> 3,4-Dihydroxyphenylacetaldehyde + Ammonia + Hydrogen peroxide (R04300, EC 1.4.3.21, 1.4.3.4). Catalysed by monoamine oxidase: aofH (MPSD_15760), MPSD_34410; primary-amine oxidase: MPSD_26720.
* L-Tyrosine <=> 3-(4-Hydroxyphenyl)pyruvate. L-Tyrosine + 2-Oxoglutarate <=> 3-(4-Hydroxyphenyl)pyruvate + L-Glutamate (R00734, EC 2.6.1.9). Catalysed by histidinol-phosphate aminotransferase: hisC, MPSD_33860, pat.
* Coniferyl alcohol <=> Guaiacyl lignin (R02596, EC 1.11.1.21). Catalysed by catalase-peroxidase: katG2.
* 4-Coumaryl alcohol <=> p-Hydroxyphenyl lignin (R04007, EC 1.11.1.21). Catalysed by catalase-peroxidase: katG2.
* Isopentenyl diphosphate + Geranyl diphosphate <=> 2-cis,6-trans-Farnesyl diphosphate. Geranyl diphosphate + Isopentenyl diphosphate <=> 2-cis,6-trans-Farnesyl diphosphate + Diphosphate (R08528, EC 2.5.1.68). Catalysed by short-chain Z-isoprenyl diphosphate synthase: MPSD_45230.
* 2-cis,6-trans-Farnesyl diphosphate <=> trans,octacis-Decaprenyl diphosphate. 2-cis,6-trans-Farnesyl diphosphate + 7 Isopentenyl diphosphate <=> trans,octacis-Decaprenyl diphosphate + 7 Diphosphate (R09244, EC 2.5.1.86). Catalysed by trans,polycis-decaprenyl diphosphate synthase: uppS_2 (MPSD_37370).
* Dimethylallyl diphosphate <=> tRNA containing 6-isopentenyladenosine. Dimethylallyl diphosphate + tRNA adenine <=> Diphosphate + tRNA containing 6-isopentenyladenosine (R01122, EC 2.5.1.75). Catalysed by tRNA dimethylallyltransferase: miaA_1 (MPSD_20010), miaA_2 (MPSD_42860).
* Dimethylallyl diphosphate <=> 1-Hydroxy-2-methyl-2-butenyl 4-diphosphate. Dimethylallyl diphosphate + 2 Oxidized ferredoxin + H2O <=> 1-Hydroxy-2-methyl-2-butenyl 4-diphosphate + 2 Reduced ferredoxin + 2 H+ (R08210, EC 1.17.7.4). Catalysed by 4-hydroxy-3-methylbut-2-en-1-yl diphosphate reductase: ispH1.
* Menaquinone <=> Menaquinol. Menaquinone + H+ + NADH <=> Menaquinol + NAD+ (R02964, EC 1.6.5.2). Catalysed by NAD(P)H dehydrogenase (quinone): wrbA (MPSD_41280).
* 2,3-Dihydroxybenzoate <=> Enterochelin. 6 ATP + 3 2,3-Dihydroxybenzoate + 3 L-Serine <=> Enterochelin + 6 AMP + 6 Diphosphate (R07644, EC 6.3.2.14). Catalysed by enterobactin synthetase component D / holo-[acyl-carrier protein] synthase: MPSD_19350.
* Isochorismate <=> Salicylate. Isochorismate <=> Salicylate + Pyruvate (R06602, EC 4.2.99.21). Catalysed by salicylate synthetase: mbtI (MPSD_37730).
* Phylloquinol <=> Phylloquinone. Phylloquinone + NADH + H+ <=> Phylloquinol + NAD+ (R03816, EC 1.6.5.2). Catalysed by NAD(P)H dehydrogenase (quinone): wrbA.
* (S)-2-Acetolactate <=> (R)-Acetoin. (S)-2-Acetolactate <=> (R)-Acetoin + CO2 (R02948, EC 4.1.1.5). Catalysed by acetolactate decarboxylase: MPSD_43470.
* L-Valine <=> 3-Methyl-2-oxobutanoic acid. L-Valine + Pyruvate <=> 3-Methyl-2-oxobutanoic acid + L-Alanine (R01215, EC 2.6.1.66). Catalysed by alanine-synthesizing transaminase: aspC (MPSD_07180).
* 2-Oxoglutarate <=> Succinyl-CoA. 2 Reduced ferredoxin + Succinyl-CoA + CO2 + 2 H+ <=> 2 Oxidized ferredoxin + 2-Oxoglutarate + CoA (R01197, EC 1.2.7.11, 1.2.7.3). Catalysed by 2-oxoglutarate/2-oxoacid ferredoxin oxidoreductase subunit alpha: korA; 2-oxoglutarate/2-oxoacid ferredoxin oxidoreductase subunit beta: MPSD_38580.
* 2-Oxoglutarate <=> Succinyl-CoA. 2-Oxoglutarate + CoA + NAD+ <=> Succinyl-CoA + CO2 + NADH + H+ (R08549, EC 1.2.1.105). Catalysed by dihydrolipoyl dehydrogenase: lpdC; multifunctional 2-oxoglutarate metabolism enzyme: kgd (MPSD_16690).
* L-Glutamate <=> 2-Oxoglutarate. 2 L-Glutamate + NADP+ <=> L-Glutamine + 2-Oxoglutarate + NADPH + H+ (R00114, EC 1.4.1.13). Catalysed by glutamate synthase (NADPH) large chain: gltB (MPSD_55410); glutamate synthase (NADPH) small chain: gltD (MPSD_55400).
* L-Glutamate <=> L-Glutamyl 5-phosphate. ATP + L-Glutamate <=> ADP + L-Glutamyl 5-phosphate (R00239, EC 2.7.2.11). Catalysed by glutamate 5-kinase: proB (MPSD_38430).
* L-Glutamate <=> N-Acetyl-L-glutamate. Acetyl-CoA + L-Glutamate <=> CoA + N-Acetyl-L-glutamate (R00259, EC 2.3.1.1). Catalysed by amino-acid N-acetyltransferase: argA (MPSD_19820); glutamate N-acetyltransferase / amino-acid N-acetyltransferase: argJ (MPSD_25080); N-acetylglutamate synthase: MPSD_08620.
* N-Acetyl-L-glutamate <=> N-Acetyl-L-glutamate 5-phosphate. ATP + N-Acetyl-L-glutamate <=> ADP + N-Acetyl-L-glutamate 5-phosphate (R02649, EC 2.7.2.8). Catalysed by acetylglutamate kinase: argB (MPSD_25090).
* L-Glutamate + L-Aspartate 4-semialdehyde <=> 2-Oxoglutarate + L-2,4-Diaminobutanoate (R06977, EC 2.6.1.76). Catalysed by diaminobutyrate-2-oxoglutarate transaminase: MPSD_01650.
* Links L-2,4-Diaminobutanoate and 1,3-Diaminopropane. L-2,4-Diaminobutanoate <=> 1,3-Diaminopropane + CO2 (R07650, EC 4.1.1.86). Catalysed by L-2,4-diaminobutyrate decarboxylase: MPSD_01660.
* Uroporphyrinogen I <=> Coproporphyrinogen I. Uroporphyrinogen I <=> Coproporphyrinogen I + 4 CO2 (R04972, EC 4.1.1.37). Catalysed by uroporphyrinogen decarboxylase: hemE.
* Coproporphyrinogen III <=> Coproporphyrin III. Coproporphyrinogen III + 3 Oxygen <=> Coproporphyrin III + 3 Hydrogen peroxide (R04178, EC 1.3.3.15). Catalysed by protoporphyrinogen/coproporphyrinogen III oxidase: hemY.
* Protoporphyrin <=> Magnesium protoporphyrin. ATP + Protoporphyrin + Magnesium cation + H2O <=> ADP + Orthophosphate + Magnesium protoporphyrin + 2 H+ (R03877, EC 6.6.1.1). Catalysed by magnesium chelatase subunit D: MPSD_18920; magnesium chelatase subunit I: MPSD_46920.
* Heme <=> Heme O. Heme + H2O + trans,trans-Farnesyl diphosphate <=> Heme O + Diphosphate (R07411, EC 2.5.1.141). Catalysed by heme o synthase: ctaB (MPSD_22840).
* Heme O <=> Heme A. Heme O + H2O + 2 Acceptor <=> Heme A + 2 Reduced acceptor (R07412, EC 1.17.99.9). Catalysed by heme a synthase: MPSD_22910.
* 3-Phospho-D-glycerate <=> 3-Phospho-D-glyceroyl phosphate. ATP + 3-Phospho-D-glycerate <=> ADP + 3-Phospho-D-glyceroyl phosphate (R01512, EC 2.7.2.3). Catalysed by phosphoglycerate kinase: pgk (MPSD_22690).
* 3-Phospho-D-glycerate <=> 3-Phosphonooxypyruvate. 3-Phospho-D-glycerate + NAD+ <=> 3-Phosphonooxypyruvate + NADH + H+ (R01513, EC 1.1.1.95). Catalysed by D-3-phosphoglycerate dehydrogenase / 2-oxoglutarate reductase: serA2 (MPSD_12070), serA (MPSD_41260).
* L-Serine <=> Pyruvate. L-Serine <=> Pyruvate + Ammonia (R00220, EC 4.3.1.17, 4.3.1.19). Catalysed by L-serine dehydratase: sdaA (MPSD_53960); threonine dehydratase: ilvA (MPSD_24090).
* L-Serine <=> O-Phospho-L-serine. O-Phospho-L-serine + H2O <=> L-Serine + Orthophosphate (R00582, EC 3.1.3.3). Catalysed by phosphoserine phosphatase: serB2 (MPSD_41890).
* O-Phospho-L-serine <=> 3-Phosphonooxypyruvate. O-Phospho-L-serine + 2-Oxoglutarate <=> 3-Phosphonooxypyruvate + L-Glutamate (R04173, EC 2.6.1.52). Catalysed by phosphoserine aminotransferase: serC (MPSD_48090).
* L-Serine <=> L-Cysteine. L-Serine + Hydrogen sulfide <=> L-Cysteine + H2O (R00891, EC 4.2.1.22). Catalysed by cystathionine beta-synthase: cbs (MPSD_45330).
* L-Serine <=> L-Cystathionine. L-Serine + L-Homocysteine <=> L-Cystathionine + H2O (R01290, EC 4.2.1.22). Catalysed by cystathionine beta-synthase: cbs.
* L-Cystathionine <=> L-Homocysteine. L-Cystathionine + H2O <=> L-Homocysteine + Ammonia + Pyruvate (R01286, EC 4.4.1.13). Catalysed by cysteine-S-conjugate beta-lyase: MPSD_35350.
* L-Homocysteine <=> L-Methionine. 5-Methyltetrahydrofolate + L-Homocysteine <=> Tetrahydrofolate + L-Methionine (R00946, EC 2.1.1.13). Catalysed by 5-methyltetrahydrofolate--homocysteine methyltransferase: MPSD_50070.
* 2-(2'-Methylthio)ethylmalic acid <=> 3-(2'-Methylthio)ethylmalic acid (R08620, EC 4.2.1.170). Catalysed by 3-isopropylmalate/(R)-2-methylmalate dehydratase large subunit: leuC.
* 2-Oxo-5-methylthiopentanoic acid <=> Homomethionine. 2-Oxo-5-methylthiopentanoic acid + L-Amino acid <=> Homomethionine + 2-Oxo acid (R08622, EC 2.6.1.-). Catalysed by branched-chain amino acid aminotransferase: ilvE.
* L-Homocysteine <=> L-Methionine. 5-Methyltetrahydropteroyltri-L-glutamate + L-Homocysteine <=> Tetrahydropteroyltri-L-glutamate + L-Methionine (R04405, EC 2.1.1.14). Catalysed by 5-methyltetrahydropteroyltriglutamate--homocysteine methyltransferase: metE (MPSD_44680).
* D-Glycerate <=> 2-Phospho-D-glycerate. D-Glycerate + ATP <=> 2-Phospho-D-glycerate + ADP (R08572, EC 2.7.1.165). Catalysed by glycerate 2-kinase: MPSD_33310.
* 2-Phospho-D-glycerate <=> Phosphoenolpyruvate. 2-Phospho-D-glycerate <=> Phosphoenolpyruvate + H2O (R00658, EC 4.2.1.11). Catalysed by enolase 1/2/3: eno (MPSD_46090).
* 2-Phospho-D-glycerate <=> 3-Phospho-D-glycerate (R01518, EC 5.4.2.11). Catalysed by 2,3-bisphosphoglycerate-dependent phosphoglycerate mutase: gpmA (MPSD_09400).
* Ammonia <=> L-Glutamine. L-Glutamine + H2O <=> L-Glutamate + Ammonia (R00256, EC 3.5.1.2, 6.3.5.5). Catalysed by glutaminase: glsA1 (MPSD_43010); carbamoyl-phosphate synthase large subunit: carB; carbamoyl-phosphate synthase small subunit: carA; phosphoribosylformylglycinamidine synthase subunit PurQ / glutaminase: purQ (MPSD_50840).
* L-Proline <=> (S)-1-Pyrroline-5-carboxylate. L-Proline + NAD+ <=> (S)-1-Pyrroline-5-carboxylate + NADH + H+ (R01248, EC 1.5.1.2). Catalysed by pyrroline-5-carboxylate reductase: proC (MPSD_09520).
* L-Proline <=> (S)-1-Pyrroline-5-carboxylate. L-Proline + NADP+ <=> (S)-1-Pyrroline-5-carboxylate + NADPH + H+ (R01251, EC 1.5.1.2). Catalysed by pyrroline-5-carboxylate reductase: proC.
* L-Proline <=> (S)-1-Pyrroline-5-carboxylate. L-Proline + Quinone <=> (S)-1-Pyrroline-5-carboxylate + Hydroquinone (R01253, EC 1.5.5.2). Catalysed by proline dehydrogenase: MPSD_43880.
* ATP + Glycerol <=> ADP + sn-Glycerol 3-phosphate (R00847, EC 2.7.1.30). Catalysed by glycerol kinase: glpK (MPSD_02610).
* Links sn-Glycerol 3-phosphate and Glycerol. sn-Glycerol 3-phosphate + H2O <=> Glycerol + Orthophosphate (R00841, EC 3.1.3.21). Catalysed by glycerol-1-phosphatase: MPSD_25510.
* Links 1-Acylglycerol and Glycerol. 1-Acylglycerol + H2O <=> Glycerol + Fatty acid (R01351, EC 3.1.1.23). Catalysed by acylglycerol lipase: MPSD_05290.
* Links D-Glyceraldehyde and D-Glycerate. D-Glyceraldehyde + NAD+ + H2O <=> D-Glycerate + NADH + H+ (R01752, EC 1.2.1.3). Catalysed by aldehyde dehydrogenase (NAD+): MPSD_29680.
* Links Triacylglycerol and 1,2-Diacyl-sn-glycerol. Triacylglycerol + H2O <=> 1,2-Diacyl-sn-glycerol + Fatty acid (R02250, EC 3.1.1.3). Catalysed by triacylglycerol lipase: PE_2 (MPSD_43020).
* Phosphatidate <=> CDP-diacylglycerol. CDP-diacylglycerol + H2O <=> CMP + Phosphatidate (R01797, EC 3.6.1.26). Catalysed by CDP-diacylglycerol pyrophosphatase: cdh (MPSD_35260).
* CDP-diacylglycerol <=> Phosphatidylserine. CDP-diacylglycerol + L-Serine <=> CMP + Phosphatidylserine (R01800, EC 2.7.8.8). Catalysed by CDP-diacylglycerol---serine O-phosphatidyltransferase: pssA (MPSD_08730).
* Phosphatidylserine <=> Phosphatidylethanolamine. Phosphatidylserine <=> Phosphatidylethanolamine + CO2 (R02055, EC 4.1.1.65). Catalysed by phosphatidylserine decarboxylase: psd (MPSD_08740).
* Phosphatidate <=> CDP-diacylglycerol. CTP + Phosphatidate <=> Diphosphate + CDP-diacylglycerol (R01799, EC 2.7.7.41). Catalysed by phosphatidate cytidylyltransferase: cdsA (MPSD_18290).
* Phosphatidate <=> 1-Acyl-sn-glycerol 3-phosphate. Phosphatidate + CoA <=> 1-Acyl-sn-glycerol 3-phosphate + Acyl-CoA (R02241, EC 2.3.1.51). Catalysed by 1-acyl-sn-glycerol-3-phosphate acyltransferase: MPSD_33050.
* Phosphatidylcholine <=> 1,2-Diacyl-sn-glycerol. Phosphatidylcholine + H2O <=> 1,2-Diacyl-sn-glycerol + Choline phosphate (R01312, EC 3.1.4.3). Catalysed by phospholipase C: plcB_1 (MPSD_36530), plcC (MPSD_37290), plcA (MPSD_37310), plcB_2 (MPSD_38820).
* 1,2-Diacyl-sn-glycerol <=> Phosphatidate. ATP + 1,2-Diacyl-sn-glycerol <=> ADP + Phosphatidate (R02240, EC 2.7.1.107). Catalysed by diacylglycerol kinase (ATP): dagK (MPSD_34220).
* Links Triacylglycerol and 1,2-Diacyl-sn-glycerol. Triacylglycerol + CoA <=> 1,2-Diacyl-sn-glycerol + Acyl-CoA (R02251, EC 2.3.1.20). Catalysed by wax synthase / diacylglycerol O-acyltransferase: MPSD_01980, tgs3 (MPSD_14920), tgs4_1 (MPSD_26580), MPSD_34060; diacylglycerol O-acyltransferase / trehalose O-mycolyltransferase / mycolyltransferase Ag85: fbpC (MPSD_04180), fbpB (MPSD_28590), MPSD_47100, fbpA (MPSD_54950).
* Phosphatidylethanolamine <=> 1,2-Diacyl-sn-glycerol. Phosphatidylethanolamine + H2O <=> 1,2-Diacyl-sn-glycerol + Ethanolamine phosphate (R02052, EC 3.1.4.3). Catalysed by phospholipase C: plcB_1, plcC, plcA, plcB_2.
* ADP <=> ATP. ATP + NDP <=> ADP + Nucleoside triphosphate (R00331, EC 2.7.4.6). Catalysed by nucleoside-diphosphate kinase: ndk (MPSD_38480).
* L-Ornithine <=> L-Glutamate 5-semialdehyde. L-Ornithine + 2-Oxoglutarate <=> L-Glutamate 5-semialdehyde + L-Glutamate (R00667, EC 2.6.1.13). Catalysed by ornithine--oxo-acid transaminase: rocD (MPSD_36860).
* L-Glutamate 5-semialdehyde <=> L-Glutamyl 5-phosphate. L-Glutamate 5-semialdehyde + Orthophosphate + NADP+ <=> L-Glutamyl 5-phosphate + NADPH + H+ (R03313, EC 1.2.1.41). Catalysed by glutamate-5-semialdehyde dehydrogenase: proA (MPSD_38220).
* N-Acetyl-L-glutamate 5-semialdehyde <=> N-Acetyl-L-glutamate 5-phosphate. N-Acetyl-L-glutamate 5-semialdehyde + Orthophosphate + NADP+ <=> N-Acetyl-L-glutamate 5-phosphate + NADPH + H+ (R03443, EC 1.2.1.38). Catalysed by N-acetyl-gamma-glutamyl-phosphate reductase: argC (MPSD_25070).
* N-Methylputrescine <=> 1-Methylpyrrolinium. N-Methylputrescine + Oxygen + H+ <=> 1-Methylpyrrolinium + Hydrogen peroxide + Ammonia (R04027, EC 1.4.3.21). Catalysed by primary-amine oxidase: MPSD_26720.
